Pathway: O-Antigen nucleotide sugar biosynthesis - Vibrio sp. sp1
KEGG pathway vip00541
Organism: Vibrio sp. sp1 (Prokaryotes > Bacteria > other Gammaproteobacteria > Vibrio)
The steps and any description are KEGG's general ones. This genome's genes are matched to them by orthology.
Class: Metabolism > Glycan biosynthesis and metabolism

ADP-LDmanHep biosynthesis, sedoheptulose-7P => ADP-LDmanHep (module M00064, complete in this genome):
(1) Sedoheptulose 7-phosphate <=> D-glycero-beta-D-manno-Heptose 7-phosphate (R05645, EC 5.3.1.28). Catalysed by D-sedoheptulose 7-phosphate isomerase: lpcA (H9L11_02565).
(2) D-glycero-beta-D-manno-Heptose 7-phosphate => D-glycero-beta-D-manno-Heptose 1,7-bisphosphate. ATP + D-glycero-beta-D-manno-Heptose 7-phosphate <=> ADP + D-glycero-beta-D-manno-Heptose 1,7-bisphosphate (R05646, EC 2.7.1.167). Catalysed by D-beta-D-heptose 7-phosphate kinase / D-beta-D-heptose 1-phosphate adenosyltransferase: hldE (H9L11_08945).
(3) D-glycero-beta-D-manno-Heptose 1,7-bisphosphate => D-glycero-beta-D-manno-Heptose 1-phosphate. D-glycero-beta-D-manno-Heptose 1,7-bisphosphate + H2O <=> D-glycero-beta-D-manno-Heptose 1-phosphate + Orthophosphate (R05647, EC 3.1.3.82). Catalysed by D-glycero-D-manno-heptose 1,7-bisphosphate phosphatase: gmhB (H9L11_10535).
(4) D-glycero-beta-D-manno-Heptose 1-phosphate => ADP-D-glycero-beta-D-manno-heptose. ATP + D-glycero-beta-D-manno-Heptose 1-phosphate <=> Diphosphate + ADP-D-glycero-beta-D-manno-heptose (R05644, EC 2.7.7.70). Catalysed by D-beta-D-heptose 7-phosphate kinase / D-beta-D-heptose 1-phosphate adenosyltransferase: hldE.
(5) ADP-D-glycero-beta-D-manno-heptose <=> ADP-L-glycero-beta-D-manno-heptose (R05176, EC 5.1.3.20). Catalysed by ADP-L-glycero-D-manno-heptose 6-epimerase: rfaD (H9L11_07960).

dTDP-L-Rha biosynthesis, Glc-1P => dTDP-L-Rha (module M00793, complete in this genome):
(1) D-Glucose 1-phosphate => dTDP-glucose. dTTP + D-Glucose 1-phosphate <=> Diphosphate + dTDP-glucose (R02328, EC 2.7.7.24). Catalysed by glucose-1-phosphate thymidylyltransferase: rfbA (H9L11_08110).
(2) dTDP-glucose => dTDP-4-oxo-6-deoxy-D-glucose. dTDP-glucose <=> dTDP-4-oxo-6-deoxy-D-glucose + H2O (R06513, EC 4.2.1.46). Catalysed by dTDP-glucose 4,6-dehydratase: rfbB (H9L11_08085).
(3) dTDP-4-oxo-6-deoxy-D-glucose <=> dTDP-4-dehydro-beta-L-rhamnose (R06514, EC 5.1.3.13). Catalysed by dTDP-4-dehydrorhamnose 3,5-epimerase: rfbC (H9L11_08105).
(4) dTDP-4-dehydro-beta-L-rhamnose => dTDP-L-rhamnose. dTDP-L-rhamnose + NADP+ <=> dTDP-4-dehydro-beta-L-rhamnose + NADPH + H+ (R02777, EC 1.1.1.133). Catalysed by dTDP-4-dehydrorhamnose reductase: rfbD (H9L11_08090).

CMP-KDO biosynthesis, ribulose-5P => CMP-KDO (module M00063, partly present):
(1) D-Ribulose 5-phosphate <=> D-Arabinose 5-phosphate. D-Arabinose 5-phosphate <=> D-Ribulose 5-phosphate (R01530, EC 5.3.1.13). Catalysed by arabinose-5-phosphate isomerase: kdsD (H9L11_04570).
(2) D-Arabinose 5-phosphate => 3-Deoxy-D-manno-octulosonate 8-phosphate. 3-Deoxy-D-manno-octulosonate 8-phosphate + Orthophosphate <=> Phosphoenolpyruvate + D-Arabinose 5-phosphate + H2O (R03254, EC 2.5.1.55). Catalysed by 2-dehydro-3-deoxyphosphooctonate aldolase (KDO 8-P synthase): kdsA (H9L11_10820).
(3) 3-Deoxy-D-manno-octulosonate 8-phosphate => 3-Deoxy-D-manno-octulosonate. Reaction R03350. No gene is listed for this step.
(4) 3-Deoxy-D-manno-octulosonate => CMP-3-deoxy-D-manno-octulosonate. CTP + 3-Deoxy-D-manno-octulosonate <=> Diphosphate + CMP-3-deoxy-D-manno-octulosonate (R03351, EC 2.7.7.38). Catalysed by 3-deoxy-manno-octulosonate cytidylyltransferase (CMP-KDO synthetase): kdsB (H9L11_11935).

GDP-DDmanHep biosynthesis, sedoheptulose-7P => GDP-DDmanHep (module M01028, partly present):
(1) Sedoheptulose 7-phosphate <=> D-glycero-alpha-D-manno-Heptose 7-phosphate (R09769, EC 5.3.1.28). Catalysed by D-sedoheptulose 7-phosphate isomerase: lpcA.
(2) D-glycero-alpha-D-manno-Heptose 7-phosphate => D-glycero-alpha-D-manno-Heptose 1,7-bisphosphate. Reaction R09770. No gene is listed for this step.
(3) D-glycero-alpha-D-manno-Heptose 1,7-bisphosphate => D-glycero-alpha-D-manno-Heptose 1-phosphate. D-glycero-alpha-D-manno-Heptose 1,7-bisphosphate + H2O <=> D-glycero-alpha-D-manno-Heptose 1-phosphate + Orthophosphate (R09771, EC 3.1.3.83). Catalysed by D-glycero-D-manno-heptose 1,7-bisphosphate phosphatase: gmhB.
(4) D-glycero-alpha-D-manno-Heptose 1-phosphate => GDP-D-glycero-alpha-D-manno-heptose. Reaction R09772. No gene is listed for this step.

Further reactions:
* UDP-N-acetyl-alpha-D-glucosamine => UDP-2-acetamido-4-dehydro-2,6-dideoxyglucose. UDP-N-acetyl-alpha-D-glucosamine <=> UDP-2-acetamido-4-dehydro-2,6-dideoxyglucose + H2O (R10266, EC 4.2.1.135). Catalysed by UDP-N-acetylglucosamine 4,6-dehydratase: H9L11_07930.
* UDP-glucose => UDP-glucuronate. UDP-glucose + H2O + 2 NAD+ <=> UDP-glucuronate + 2 NADH + 2 H+ (R00286, EC 1.1.1.22). Catalysed by UDPglucose 6-dehydrogenase: H9L11_08135.
* D-Glucose 1-phosphate <=> UDP-glucose. UTP + D-Glucose 1-phosphate <=> Diphosphate + UDP-glucose (R00289, EC 2.7.7.9). Catalysed by UTP--glucose-1-phosphate uridylyltransferase: galU (H9L11_04750).
* N-Acetyl-alpha-D-glucosamine 1-phosphate => UDP-N-acetyl-alpha-D-glucosamine. UTP + N-Acetyl-alpha-D-glucosamine 1-phosphate <=> Diphosphate + UDP-N-acetyl-alpha-D-glucosamine (R00416, EC 2.7.7.23). Catalysed by bifunctional UDP-N-acetylglucosamine pyrophosphorylase / glucosamine-1-phosphate N-acetyltransferase: glmU (H9L11_06775).

Modules complete in this genome:
* ADP-LDmanHep biosynthesis, sedoheptulose-7P => ADP-LDmanHep (M00064)
* dTDP-L-Rha biosynthesis, Glc-1P => dTDP-L-Rha (M00793)
